One subsystem of 1261070.4 (emmamglass/bacterialvaginosis_interactions), a genome-scale metabolic model of Gardnerella vaginalis JCP8481B: 6 reactions and 4 genes.
The model file names no subsystems; reactions are grouped by the subsystem or pathway that their identifiers have in BiGG, VMH, KEGG or MetaCyc, so a group may be only a fragment of its pathway.
Gene identifiers with a prefix, such as gva:HMPREF0424_1286, appear to be sequence matches in KEGG and can belong to other species.

reaction | equation | compartment | EC | gene rule | PMID
glycine oxidase | Glycine => Iminoglycine + 2 H+ | cytosol | 1.4.3.19 | gva:HMPREF0424_1286 | -
Hydroxymethylpyrimidine Kinase (Phosphorylating) | Toxopyrimidine + ATP <=> ADP + H+ + 4-Amino-5-phosphomethyl-2-methylpyrimidine | cytosol | 2.7.1.49 | gvg:HMPREF0421_20209 | -
Hydroxymethylpyrimidine Phosphokinase | 4-Amino-5-phosphomethyl-2-methylpyrimidine + ATP <=> 4-Amino-2-methyl-5-diphosphomethylpyrimidine + ADP | cytosol | 2.7.4.7 | gvg:HMPREF0421_20209 | -
Thiamine Pyrophosphokinase | Thiamin + ATP <=> TPP + AMP + H+ | cytosol | 2.7.6.2 | gva:HMPREF0424_0473 | -
Thiamin Diphosphate Phosphohydrolase | H2O + TPP <=> Phosphate + H+ + Thiamine phosphate | cytosol | 3.6.1.15 | psuu:Psuf_007680 | -
Rxnqt-4191.D | Thiamine phosphate + H2O => Phosphate + H+ + Thiamin | cytosol | 3.1.3.-, 3.1.3.100, 3.1.3.2 | psuu:Psuf_007680 | -

Genes: gva:HMPREF0424_1286, gva:HMPREF0424_0473, gvg:HMPREF0421_20209, psuu:Psuf_007680

Subsystem: Thiamine metabolism